Organism: Rattus norvegicus
Category: Metabolic

Description:
A triglyceride (TG, triacylglycerol, TAG, or triacylglyceride) is an ester derived from glycerol and three fatty acids. Triglycerides are the main constituents of body fat in humans and other animals, as well as vegetable fat. They are also present in the blood to enable the bidirectional transference of adipose fat and blood glucose from the liver, and are a major component of human skin oils (Wikipedia). De novo biosynthesis of triglycerides is also known as the phosphatidic acid pathway, and it is mainly associated with the liver and adipose tissue. All membrane-localized enzymes are coloured dark green in the image. First, dihydroxyacetone phosphate (or glycerone phosphate) from glycolysis is used by the cytosolic enzyme glycerol-3-phosphate dehydrogenase [NAD(+)] to synthesize sn-glycerol 3-phosphate. Second, the mitochondrial outer membrane enzyme glycerol-3-phosphate acyltransferase esterifies an acyl-group to the sn-1 position of sn-glycerol 3-phosphate to form 1-acyl-sn-glycerol 3-phosphate (lysophosphatidic acid or LPA). The next three steps are localized to the endoplasmic reticulum membrane. The enzyme 1-acyl-sn-glycerol-3-phosphate acyltransferase converts LPA into phosphatidic acid (1,2-diacyl-sn-glycerol 3-phosphate) by esterifying an acyl-group to the sn-2 position of the glycerol backbone. Next, magnesium-dependent phosphatidate phosphatase catalyzes the conversion of phosphatidic acid into diacylglycerol. Last, the enzyme diacylglycerol O-acyltransferase synthesizes triacylglycerol from diacylglycerol and a fatty acyl-CoA.

Reactions:
1. NADH + Dihydroxyacetone phosphate + Hydrogen Ion => NAD + Glycerol 3-phosphate; enzyme: Glycerol-3-phosphate dehydrogenase [NAD(+)], cytoplasmic (Gpd1l)
2. Pentadecanoyl-CoA + Glycerol 3-phosphate => Coenzyme A + LPA(15:0/0:0); enzyme: Glycerol-3-phosphate acyltransferase 2, mitochondrial (Gpat2)
3. Transport: LPA(15:0/0:0) [Mitochondrial Outer Membrane] => LPA(15:0/0:0) [Endoplasmic Reticulum Membrane]
4. LPA(15:0/0:0) + gamma-Linolenoyl-CoA => Coenzyme A + PA(15:0/18:3(6Z,9Z,12Z)); enzyme: 1-acylglycerol-3-phosphate O-acyltransferase 1
5. PA(15:0/18:3(6Z,9Z,12Z)) + Water => DG(15:0/18:3(6Z,9Z,12Z)/0:0) + Phosphate; enzyme: Lipin 2
6. DG(15:0/18:3(6Z,9Z,12Z)/0:0) + Adrenoyl-CoA => Coenzyme A + TG(15:0/18:3(6Z,9Z,12Z)/22:4(7Z,10Z,13Z,16Z)); enzyme: Diacylglycerol O-acyltransferase (Dgat1)

Linked pathways:
Glycolysis via Dihydroxyacetone phosphate

Proteins:
Glycerol-3-phosphate dehydrogenase [NAD(+)] (Gpd1l, D3ZAP9); Glycerol-3-phosphate acyltransferase 2, mitochondrial (Gpat2, D3ZI76); 1-acylglycerol-3-phosphate O-acyltransferase 1; Lipin 2; Diacylglycerol O-acyltransferase 1 (Dgat1, Q9ERM3)

Metabolites:
Adrenoyl-CoA; Coenzyme A; DG(15:0/18:3(6Z,9Z,12Z)/0:0); Dihydroxyacetone phosphate; Glycerol 3-phosphate; Hydrogen Ion; LPA(15:0/0:0); NAD; NADH; PA(15:0/18:3(6Z,9Z,12Z)); Pentadecanoyl-CoA; Phosphate; TG(15:0/18:3(6Z,9Z,12Z)/22:4(7Z,10Z,13Z,16Z)); Water; gamma-Linolenoyl-CoA

Pathway: De Novo Triacylglycerol Biosynthesis TG(15:0/18:3(6Z,9Z,12Z)/22:4(7Z,10Z,13Z,16Z)) (SMP0088938, PW089957)